SRR9221926.asm1 (Gibbons-Lab/2021_microbiome_course_data): Transport, solvent extrusion
Organism: an organism or community that the file does not name
19 reactions and 6 genes.
The model file names no subsystems; reactions are grouped by the subsystem or pathway that their identifiers have in BiGG, VMH, KEGG or MetaCyc, so a group may be only a fragment of its pathway.

reaction | equation | compartment | EC | gene rule | PMID
Ampicilin  transport out via proton antiport TtgABC system  cytoplasmexternal | Ampicillin [cytosol] + H+ [periplasm] => Ampicillin [extracellular space] + H+ [cytosol] | several | - | k141_623_384 or (k141_625_75 and k141_625_76) | -
Ampicilin  transport out via proton antiport TtgABC system  periplasmexternal | Ampicillin [periplasm] + H+ [periplasm] => Ampicillin [extracellular space] + H+ [cytosol] | several | - | k141_623_384 or (k141_625_75 and k141_625_76) | -
Chloramphenicol extrusion | Chloramphenicol [cytosol] + H+ [periplasm] => Chloramphenicol [extracellular space] + H+ [cytosol] | several | - | k141_623_384 or (k141_625_75 and k141_625_76) | -
Chloramphenicol extrusion via ABC system | ATP [cytosol] + Chloramphenicol [cytosol] + H2O [cytosol] => ADP [cytosol] + Chloramphenicol [extracellular space] + H+ [cytosol] + Phosphate [cytosol] | several | - | k141_707_63 | -
Formaldehyde extrusion pump | Formaldehyde [cytosol] + H+ [periplasm] => Formaldehyde [extracellular space] + H+ [cytosol] | several | - | k141_623_384 | -
Formaldehyde extrusion  pp | Formaldehyde [cytosol] + H+ [periplasm] => Formaldehyde [periplasm] + H+ [cytosol] | several | - | k141_2395_3 | -
Indole 3 acetic acid export  periplasm | H+ [periplasm] + Indole 3 acetate [cytosol] => H+ [cytosol] + Indole 3 acetate [periplasm] | several | - | - | -
Indole transport out via proton antiport  cytosolexternal | H+ [periplasm] + Indole [cytosol] => H+ [cytosol] + Indole [extracellular space] | several | - | k141_623_384 or (k141_625_75 and k141_625_76) | -
Indole transport out via proton antiport  periplasmexternal | H+ [periplasm] + Indole [periplasm] => H+ [cytosol] + Indole [extracellular space] | several | - | k141_623_384 or (k141_625_75 and k141_625_76) | -
M xylene  transport out via proton antiport  cytosolexternal | H+ [periplasm] + M-Xylene [cytosol] => H+ [cytosol] + M-Xylene [extracellular space] | several | - | k141_623_384 or (k141_625_75 and k141_625_76) | -
M xylene transport out via proton antiport  periplasmexternal | H+ [periplasm] + M-Xylene [periplasm] => H+ [cytosol] + M-Xylene [extracellular space] | several | - | k141_623_384 or (k141_625_75 and k141_625_76) | -
Phenylethanol extrusiont via ABC system | ATP [cytosol] + H2O [cytosol] + Phenylethyl alcohol [cytosol] => ADP [cytosol] + H+ [cytosol] + Phenylethyl alcohol [extracellular space] + Phosphate [cytosol] | several | - | k141_707_63 | -
P xylene  transport out via proton antiport  cytosolexternal | H+ [periplasm] + P-methyltoluene [cytosol] => H+ [cytosol] + P-methyltoluene [extracellular space] | several | - | k141_623_384 or (k141_625_75 and k141_625_76) | -
P xylene transport out via proton antiport  periplasmexternal | H+ [periplasm] + P-methyltoluene [periplasm] => H+ [cytosol] + P-methyltoluene [extracellular space] | several | - | k141_623_384 or (k141_625_75 and k141_625_76) | -
Toluene  transport out via proton antiport  cytosolexternal | H+ [periplasm] + Toluene [cytosol] => H+ [cytosol] + Toluene [extracellular space] | several | - | k141_623_384 or (k141_625_75 and k141_625_76) | -
Toluene  transport out via proton antiport  cytosolperiplasm | H+ [periplasm] + Toluene [cytosol] => H+ [cytosol] + Toluene [periplasm] | several | - | k141_782_266 | -
Toluene transport out via proton antiport  periplasmexternal | H+ [periplasm] + Toluene [periplasm] => H+ [cytosol] + Toluene [extracellular space] | several | - | k141_623_384 or (k141_625_75 and k141_625_76) | -
Tetracycline transport via TtgABC  system | H+ [periplasm] + Tetracycline [cytosol] => H+ [cytosol] + Tetracycline [extracellular space] | several | - | k141_623_384 or (k141_625_75 and k141_625_76) | -
Tetracycline Efflux  MSF | H+ [periplasm] + Tetracycline [cytosol] => H+ [cytosol] + Tetracycline [periplasm] | several | - | k141_782_266 | -